# De Novo Triacylglycerol Biosynthesis TG(20:0/a-25:0/17:0) (SMP0034047, PW034949)

Organism: Homo sapiens
Category: Metabolite Pathway / Metabolic

## Description
A triglyceride (TG, triacylglycerol, TAG, or triacylglyceride) is an ester derived from glycerol and three fatty acids. Triglycerides are the main constituents of body fat in humans and other animals, as well as vegetable fat. They are also present in the blood to enable the bidirectional transference of adipose fat and blood glucose from the liver, and are a major component of human skin oils. (Wikipedia) De novo biosynthesis of triglycerides is also known as the phosphatidic acid pathway, and it is mainly associated with the liver and adipose tissue. All membrane-localized enzymes are coloured dark green in the image. First, dihydroxyacetone phosphate (or glycerone phosphate) from glycolysis is used by the cytosolic enzyme glycerol-3-phosphate dehydrogenase [NAD(+)] to synthesize sn-glycerol 3-phosphate. Second, the mitochondrial outer membrane enzyme glycerol-3-phosphate acyltransferase esterifies an acyl-group to the sn-1 position of sn-glycerol 3-phosphate to form 1-acyl-sn-glycerol 3-phosphate (lysophosphatidic acid or LPA). The next three steps are localized to the endoplasmic reticulum membrane. The enzyme 1-acyl-sn-glycerol-3-phosphate acyltransferase converts LPA into phosphatidic acid (1,2-diacyl-sn-glycerol 3-phosphate) by esterifying an acyl-group to the sn-2 position of the glycerol backbone. Next, magnesium-dependent phosphatidate phosphatase catalyzes the conversion of phosphatidic acid into diacylglycerol. Last, the enzyme diacylglycerol O-acyltransferase synthesizes triacylglycerol from diacylglycerol and a fatty acyl-CoA.

## Reactions
1. NADH + Dihydroxyacetone phosphate + Hydrogen Ion => NAD + Glycerol 3-phosphate; catalyst: Glycerol-3-phosphate dehydrogenase [NAD(+)], cytoplasmic (GPD1)
2. Eicosanoyl-CoA + Glycerol 3-phosphate => Coenzyme A + LPA(20:0/0:0); catalyst: Glycerol-3-phosphate acyltransferase 1, mitochondrial (GPAM)
3. LPA(20:0/0:0) + Anteisopentacosanoyl-CoA => Coenzyme A + PA(20:0/a-25:0); catalyst: 1-acyl-sn-glycerol-3-phosphate acyltransferase alpha (AGPAT1)
4. Water + PA(20:0/a-25:0) => DG(20:0/a-25:0/0:0) + Phosphate; catalyst: Phosphatidate phosphatase LPIN1 (LPIN1)
5. DG(20:0/a-25:0/0:0) + Heptadecanoyl-CoA => TG(20:0/a-25:0/17:0) + Coenzyme A; catalyst: Diacylglycerol O-acyltransferase 1 (DGAT1)

## Linked pathways
Glycolysis via Dihydroxyacetone phosphate

## Proteins
Glycerol-3-phosphate acyltransferase 1, mitochondrial (GPAM, Q9HCL2); Glycerol-3-phosphate dehydrogenase [NAD(+)], cytoplasmic (GPD1, P21695); 1-acyl-sn-glycerol-3-phosphate acyltransferase alpha (AGPAT1, Q99943); Diacylglycerol O-acyltransferase 1 (DGAT1, O75907); Phosphatidate phosphatase LPIN1 (LPIN1, Q14693)

## Metabolites
Anteisopentacosanoyl-CoA; Coenzyme A; DG(20:0/a-25:0/0:0); Dihydroxyacetone phosphate; Eicosanoyl-CoA; Glycerol 3-phosphate; Heptadecanoyl-CoA; Hydrogen Ion; LPA(20:0/0:0); NAD; NADH; PA(20:0/a-25:0); Phosphate; TG(20:0/a-25:0/17:0); Water

## References
PMID 18238778, PMID 21873652, PMID 16214399, PMID 8944226, PMID 24549054, PMID 7772607, PMID 14702039, PMID 17974005